A KEGG organism pathway
Organism: Trueperella pyogenes TP8 (Prokaryotes > Bacteria > Actinomycetota > Trueperella)
Genes are placed on KEGG's reference pathway by orthology. The organism may not use every step.

Reaction sequence 1:
(1) L-Aspartate => 4-Phospho-L-aspartate. ATP + L-Aspartate <=> ADP + 4-Phospho-L-aspartate (R00480, EC 2.7.2.4). Catalysed by aspartate kinase: X956_01235.
(2) 4-Phospho-L-aspartate => L-Aspartate 4-semialdehyde. L-Aspartate 4-semialdehyde + Orthophosphate + NADP+ <=> 4-Phospho-L-aspartate + NADPH + H+ (R02291, EC 1.2.1.11). Catalysed by aspartate-semialdehyde dehydrogenase: X956_01240.
(3) L-Aspartate 4-semialdehyde => (2S,4S)-4-Hydroxy-2,3,4,5-tetrahydrodipicolinate. L-Aspartate 4-semialdehyde + Pyruvate <=> (2S,4S)-4-Hydroxy-2,3,4,5-tetrahydrodipicolinate + H2O (R10147, EC 4.3.3.7). Catalysed by 4-hydroxy-tetrahydrodipicolinate synthase: X956_06825, X956_08165.
(4) (2S,4S)-4-Hydroxy-2,3,4,5-tetrahydrodipicolinate => 2,3,4,5-Tetrahydrodipicolinate. 2,3,4,5-Tetrahydrodipicolinate + NAD+ + H2O <=> (2S,4S)-4-Hydroxy-2,3,4,5-tetrahydrodipicolinate + NADH + H+ (R04198, EC 1.17.1.8). Catalysed by 4-hydroxy-tetrahydrodipicolinate reductase: X956_06850. Alternatively: 2,3,4,5-Tetrahydrodipicolinate + NADP+ + H2O <=> (2S,4S)-4-Hydroxy-2,3,4,5-tetrahydrodipicolinate + NADPH + H+ (R04199, EC 1.17.1.8). Catalysed by 4-hydroxy-tetrahydrodipicolinate reductase: X956_06850.
(5) 2,3,4,5-Tetrahydrodipicolinate => L-2-Amino-6-oxoheptanedioate. L-2-Amino-6-oxoheptanedioate <=> 2,3,4,5-Tetrahydrodipicolinate + H2O (R04336). Non-enzymatic.
(6) L-2-Amino-6-oxoheptanedioate <=> meso-2,6-Diaminoheptanedioate. meso-2,6-Diaminoheptanedioate + NADP+ + H2O <=> L-2-Amino-6-oxoheptanedioate + Ammonia + NADPH + H+ (R02755, EC 1.4.1.16). Catalysed by diaminopimelate dehydrogenase: X956_00505.
(7) meso-2,6-Diaminoheptanedioate => L-Lysine. meso-2,6-Diaminoheptanedioate <=> L-Lysine + CO2 (R00451, EC 4.1.1.20). Catalysed by diaminopimelate decarboxylase: X956_08000.

Further reactions:
* 2-Oxoadipate <=> L-2-Aminoadipate. L-2-Aminoadipate + 2-Oxoglutarate <=> 2-Oxoadipate + L-Glutamate (R01939, EC 2.6.1.39). Catalysed by 2-aminoadipate transaminase: X956_00125.
* N-Succinyl-2-L-amino-6-oxoheptanedioate <=> N-Succinyl-LL-2,6-diaminoheptanedioate. N-Succinyl-LL-2,6-diaminoheptanedioate + 2-Oxoglutarate <=> N-Succinyl-2-L-amino-6-oxoheptanedioate + L-Glutamate (R04475, EC 2.6.1.17). Catalysed by acetylornithine/N-succinyldiaminopimelate aminotransferase: argD (X956_05080).
* meso-2,6-Diaminoheptanedioate => UDP-N-acetylmuramoyl-L-alanyl-gamma-D-glutamyl-meso-2,6-diaminopimelate. ATP + UDP-N-acetylmuramoyl-L-alanyl-D-glutamate + meso-2,6-Diaminoheptanedioate <=> ADP + Orthophosphate + UDP-N-acetylmuramoyl-L-alanyl-gamma-D-glutamyl-meso-2,6-diaminopimelate (R02788, EC 6.3.2.13). Catalysed by UDP-N-acetylmuramoyl-L-alanyl-D-glutamate--2,6-diaminopimelate ligase: X956_06685.
* UDP-N-acetylmuramoyl-L-alanyl-gamma-D-glutamyl-meso-2,6-diaminopimelate => UDP-N-acetylmuramoyl-L-alanyl-D-glutamyl-6-carboxy-L-lysyl-D-alanyl-D-alanine. ATP + UDP-N-acetylmuramoyl-L-alanyl-gamma-D-glutamyl-meso-2,6-diaminopimelate + D-Alanyl-D-alanine <=> ADP + Orthophosphate + UDP-N-acetylmuramoyl-L-alanyl-D-glutamyl-6-carboxy-L-lysyl-D-alanyl-D-alanine (R04617, EC 6.3.2.10). Catalysed by UDP-N-acetylmuramoyl-tripeptide--D-alanyl-D-alanine ligase: X956_06680.
* L-Homoserine <=> L-Aspartate 4-semialdehyde. L-Homoserine + NAD+ <=> L-Aspartate 4-semialdehyde + NADH + H+ (R01773, EC 1.1.1.3). Catalysed by homoserine dehydrogenase: X956_07995.
* L-Homoserine <=> L-Aspartate 4-semialdehyde. L-Homoserine + NADP+ <=> L-Aspartate 4-semialdehyde + NADPH + H+ (R01775, EC 1.1.1.3). Catalysed by homoserine dehydrogenase: X956_07995.

This pathway is Lysine biosynthesis - Trueperella pyogenes TP8.
KEGG pathway tpyo00300
Class: Metabolism > Amino acid metabolism

Modules complete in this genome:
* Lysine biosynthesis, DAP dehydrogenase pathway, aspartate => lysine (M00526)
